Butanoate metabolism in Streptococcus gallolyticus (strain UCN34)
Subsystem of Path2Models BMID000000142042, a genome-scale metabolic model of Streptococcus gallolyticus (strain UCN34). It holds 13 reactions and 16 genes.
The model assigns no subsystems; reactions are grouped by the KEGG pathway of their KEGG reaction, so a group may be only a fragment of its pathway. Arrows are two-way because the pipeline did not curate directions.

1. Succinate-semialdehyde:NAD+ oxidoreductase (MNXR4909_i), EC 1.2.1.16, 1.2.1.24
   2 H(+) + NADH(2-) + succinate(2-) ⇌ 4-oxobutanoate + H2O + NAD(+)  (intracellular)
   Genes: GALLO_0925
   KEGG R00713

2. butanal:NAD+ oxidoreductase (CoA-acylating) (MNXR5687_i), EC 1.2.1.10, 1.2.1.57
   H(+) + NADH(2-) + butanoyl-CoA ⇌ butanal + CoA + NAD(+)  (intracellular)
   Genes: GALLO_0220
   KEGG R01172

3. R03544 (MNXR15352_i), EC 1.1.1.-
   H(+) + NADH(2-) + butanal ⇌ butan-1-ol + NAD(+)  (intracellular)
   Genes: GALLO_2129
   KEGG R03544

4. R03545 (MNXR5472_i), EC 1.1.1.-
   H(+) + butanal + NADPH ⇌ butan-1-ol + NADP(+)  (intracellular)
   Genes: GALLO_2129
   KEGG R03545

5. Succinate-semialdehyde:NADP+ oxidoreductase (MNXR4910_i), EC 1.2.1.16, 1.2.1.79
   2 H(+) + succinate(2-) + NADPH ⇌ 4-oxobutanoate + H2O + NADP(+)  (intracellular)
   Genes: GALLO_0925
   KEGG R00714

6. (R,R)-Butane-2,3-diol:NAD+ oxidoreductase (MNXR5668_i), EC 1.1.1.4
   H(+) + NADH(2-) + (R)-acetoin ⇌ (R,R)-butane-2,3-diol + NAD(+)  (intracellular)
   Genes: GALLO_0485
   KEGG R02946

7. (R)-Acetoin:NAD+ oxidoreductase (MNXR9072_i), EC 1.1.1.303, 1.1.1.4, 1.1.1.5
   H(+) + NADH(2-) + butane-2,3-dione ⇌ (R)-acetoin + NAD(+)  (intracellular)
   Genes: GALLO_0485
   KEGG R02855

8. 2-Acetolactate carboxy-lyase (MNXR391_i), EC 4.1.1.5
   H(+) + 2-acetyllactate ⇌ CO(2) + (R)-acetoin  (intracellular)
   Genes: GALLO_0839
   KEGG R02947, R02948

9. pyruvate:pyruvate acetaldehydetransferase (decarboxylating) (MNXR392_i), EC 2.2.1.6, 4.1.3.18
   H(+) + 2 pyruvate ⇌ CO(2) + 2-acetyllactate  (intracellular)
   Genes: GALLO_0305 or GALLO_0306 or GALLO_0838
   KEGG R00006, R00226

10. pyruvate:ferredoxin 2-oxidoreductase (CoA-acetylating) (MNXR56605_i), EC 1.2.7.-, 1.2.7.1
   H(+) + CO(2) + reduced ferredoxin + acetyl-CoA(4-) ⇌ CoA + oxidized ferredoxin + pyruvate  (intracellular)
   Genes: GALLO_0867 or GALLO_0868 or GALLO_0869 or GALLO_0870 or GALLO_1953
   KEGG R01196

11. Acetyl-CoA:formate C-acetyltransferase (MNXR4175_i), EC 1.97.1.4, 2.3.1.54
   CoA + pyruvate ⇌ acetyl-CoA(4-) + formate  (intracellular)
   Genes: GALLO_1953 or GALLO_0867 or GALLO_0868 or GALLO_0869 or GALLO_0870
   KEGG R00212

12. acetyl-CoA:acetoacetyl-CoA C-acetyltransferase (thioester-hydrolysing, carboxymethyl-forming) (MNXR2982_i), EC 2.3.3.10, 4.1.3.5
   H(+) + CoA + (3S)-3-hydroxy-3-methylglutaryl-CoA(5-) ⇌ acetoacetyl-CoA(4-) + H2O + acetyl-CoA(4-)  (intracellular)
   Genes: GALLO_1259
   KEGG R01978

13. Succinate:ubiquinone oxidoreductase (MNXR35686_i), EC 1.3.5.1
   succinate(2-) + Ubiquinone ⇌ Ubiquinol + fumarate(2-)  (intracellular)
   Genes: GALLO_0892 or GALLO_1929
   KEGG R02164